superpathway of chorismate metabolism in Lactiplantibacillus plantarum
Subsystem of Lactobacillus plantarum strain A3 (Tjmoutinho/Lactobacillus), a genome-scale metabolic model of Lactiplantibacillus plantarum. It holds 3 reactions and 2 genes.
The model file names no subsystems; reactions are grouped by the subsystem or pathway that their identifiers have in BiGG, VMH, KEGG or MetaCyc, so a group may be only a fragment of its pathway.

1. GTP 7,8-8,9-dihydrolase, EC 3.5.4.16
   H2O + GTP -> Formate + H+ + 7,8-Dihydroneopterin 3'-triphosphate  (cytosol)
   Genes: 1590_._339_._peg_._1457 or 1590_._339_._peg_._1134

2. 1,4-dihydroxy-2-naphthoate octaprenyltransferase, EC 2.5.1.74
   1-4-Dihydroxy-2-naphthoate + Farnesylfarnesylgeraniol -> CO2 + PPi + 2-Demethylmenaquinol 8  (cytosol)

3. S-adenosylmethione:2-demthylmenaquinole methyltransferase (menaquinone 8), EC 2.1.1.163
   S-Adenosyl-L-methionine + 2-Demethylmenaquinol 8 -> S-Adenosyl-homocysteine + H+ + Menaquinol 8  (cytosol)